Cardiolipin Biosynthesis CL(11:0/a-15:0/i-16:0/i-24:0) (SMP0186324)

Organism: Homo sapiens
Category: Metabolite Pathway / Metabolic

Summary
Cardiolipin (CL) is an important component of the inner mitochondrial membrane where it constitutes about 20% of the total lipid composition. It is essential for the optimal function of numerous enzymes that are involved in mitochondrial energy metabolism (Wikipedia). Cardiolipin biosynthesis occurs mainly in the mitochondria, but there also exists an alternative synthesis route for CDP-diacylglycerol that takes place in the endoplasmic reticulum. This second route may supplement this pathway. All membrane-localized enzymes are coloured dark green in the image. First, dihydroxyacetone phosphate (or glycerone phosphate) from glycolysis is used by the cytosolic enzyme glycerol-3-phosphate dehydrogenase [NAD(+)] to synthesize sn-glycerol 3-phosphate. Second, the mitochondrial outer membrane enzyme glycerol-3-phosphate acyltransferase esterifies an acyl-group to the sn-1 position of sn-glycerol 3-phosphate to form 1-acyl-sn-glycerol 3-phosphate (lysophosphatidic acid or LPA). Third, the enzyme 1-acyl-sn-glycerol-3-phosphate acyltransferase converts LPA into phosphatidic acid (PA or 1,2-diacyl-sn-glycerol 3-phosphate) by esterifying an acyl-group to the sn-2 position of the glycerol backbone. PA is then transferred to the inner mitochondrial membrane to continue cardiolipin synthesis. Fourth, magnesium-dependent phosphatidate cytidylyltransferase catalyzes the conversion of PA into CDP-diacylglycerol. Fifth, CDP-diacylglycerol--glycerol-3-phosphate 3-phosphatidyltransferase synthesizes phosphatidylglycerophosphate (PGP). Sixth, phosphatidylglycerophosphatase and protein-tyrosine phosphatase dephosphorylates PGP to form phosphatidylglycerol (PG). Last, cardiolipin synthase catalyzes the synthesis of cardiolipin by transferring a phosphatidyl group from a second CDP-diacylglycerol to PG. It requires a divalent metal cation cofactor.

Proteins
Glycerol-3-phosphate dehydrogenase [NAD(+)], cytoplasmic (GPD1, P21695); 1-Acyl-sn-glycerol-3-phosphate acyltransferase epsilon (AGPAT5, Q9NUQ2); Phosphatidate cytidylyltransferase 2 (CDS2, O95674); CDP-diacylglycerol--glycerol-3-phosphate 3-phosphatidyltransferase, mitochondrial (PGS1, Q32NB8); Phosphatidylglycerophosphatase and protein-tyrosine phosphatase 1 (PTPMT1, Q8WUK0); Cardiolipin synthase (CRLS1, Q9UJA2); Glycerol-3-phosphate acyltransferase

Genes in the diagram
GPAM

Metabolites
Anteisopentadecanoyl-CoA; CDP-DG(i-16:0/i-24:0); Coenzyme A; Cytidine monophosphate; Cytidine triphosphate; Dihydroxyacetone phosphate; Glycerol 3-phosphate; Hydrogen Ion; NAD; NADH; PG(16:0/16:0); Phosphate; Pyrophosphate; Undecanoyl-CoA; Water

Reactions among these elements
1. Dihydroxyacetone phosphate + NADH => Glycerol 3-phosphate + NAD; catalysed by Glycerol-3-phosphate dehydrogenase [NAD(+)], cytoplasmic (GPD1)

References
PMID 16678169, PMID 21173190, PMID 22409430, PMID 16460752, PMID 24549054, PMID 7772607, PMID 14702039, PMID 17974005